One subsystem of EMBL GEMs Barnesiella viscericola DSM 18177 C46 DSM 18177, a genome-scale metabolic model of Barnesiella viscericola DSM 18177 C46 DSM 18177: 12 reactions and 4 genes.
The model file names no subsystems; reactions are grouped by the subsystem or pathway that their identifiers have in BiGG, VMH, KEGG or MetaCyc, so a group may be only a fragment of its pathway.

1. Murein D,D-carboxypeptidase (murein5p3p) (periplasm), EC 3.4.16.4
   H2O + Two linked disacharide pentapeptide and tripeptide murein units (uncrosslinked, middle of chain) → D-Alanine + Two linked disacharide tetrapeptide and tripeptide murein units (uncrosslinked, middle of chain)  (periplasm)
   Genes: dacB [WP_025279077_1]

2. Murein L,D-carboxypeptidase (murein4p3p) (periplasm), EC 3.4.17.13
   H2O + Two linked disacharide tetrapeptide and tripeptide murein units (uncrosslinked, middle of chain) → D-Alanine + Two linked disacharide tripeptide murein units (uncrosslinked, middle of chain)  (periplasm)

3. Murein polymerizing transglycosylase
   2 Undecaprenyl-diphospho-N-acetylmuramoyl-(N-acetylglucosamine)-L-ala-D-glu-meso-2,6-diaminopimeloyl-D-ala-D-ala [cytosol] → 2 H+ [cytosol] + 2 Undecaprenyl diphosphate [cytosol] + Two linked disacharide pentapeptide murein units (uncrosslinked, middle of chain) [periplasm]
   Genes: BARVI_RS09525 [WP_051401117_1]

4. Murein crosslinking transpeptidase 1A:(A2pm->D-ala) (periplasm)
   Two linked disacharide pentapeptide murein units (uncrosslinked, middle of chain) → D-Alanine + Two disacharide linked murein units, pentapeptide crosslinked tetrapeptide (A2pm->D-ala) (middle of chain)  (periplasm)
   Genes: BARVI_RS04890 [WP_025278158_1]

5. Murein D,D-carboxypeptidase (murein5px4p) (periplasm), EC 3.4.16.4
   H2O + Two disacharide linked murein units, pentapeptide crosslinked tetrapeptide (A2pm->D-ala) (middle of chain) → D-Alanine + Two disacharide linked murein units, tetrapeptide corsslinked tetrapeptide (A2pm->D-ala) (middle of chain)  (periplasm)
   Genes: dacB [WP_025279077_1]

6. Murein crosslinking transpeptidase 1B:(A2pm->A2pm) (periplasm)
   Two linked disacharide pentapeptide murein units (uncrosslinked, middle of chain) → D-Alanyl-D-alanine + Two disacharide linked murein units, pentapeptide corsslinked tripeptide (A2pm->A2pm) (middle of chain)  (periplasm)
   Genes: BARVI_RS04890 [WP_025278158_1]

7. Murein D,D-carboxypeptidase (murein5p5p) (periplasm), EC 3.4.16.4
   H2O + Two linked disacharide pentapeptide murein units (uncrosslinked, middle of chain) → D-Alanine + Two linked disacharide pentapeptide and tetrapeptide murein units (uncrosslinked, middle of chain)  (periplasm)
   Genes: dacB [WP_025279077_1]

8. Murein D,D-carboxypeptidase (murein5p4p) (periplasm), EC 3.4.16.4
   H2O + Two linked disacharide pentapeptide and tetrapeptide murein units (uncrosslinked, middle of chain) → D-Alanine + Two linked disacharide tetrapeptide murein units (uncrosslinked, middle of chain)  (periplasm)
   Genes: dacB [WP_025279077_1]

9. Murein L,D-carboxypeptidase (murein4p4p) (periplasm), EC 3.4.17.13
   H2O + Two linked disacharide tetrapeptide murein units (uncrosslinked, middle of chain) → D-Alanine + Two linked disacharide tetrapeptide and tripeptide murein units (uncrosslinked, middle of chain)  (periplasm)

10. Murein polymerizing transglycosylase 2 (three linked units)
   Undecaprenyl-diphospho-N-acetylmuramoyl-(N-acetylglucosamine)-L-ala-D-glu-meso-2,6-diaminopimeloyl-D-ala-D-ala [cytosol] + Two linked disacharide pentapeptide murein units (uncrosslinked, middle of chain) [periplasm] → H+ [cytosol] + Undecaprenyl diphosphate [cytosol] + Three linked disacharide pentapeptide murein units (uncrosslinked, middle of chain) [periplasm]
   Genes: mtgA [WP_025277604_1]

11. Murein crosslinking transpeptidase 1A:(A2pm->D-ala) (periplasm)
   Three linked disacharide pentapeptide murein units (uncrosslinked, middle of chain) → 2 D-Alanine + Three disacharide linked murein units (pentapeptide crosslinked tetrapeptide (A2pm->D-ala) tetrapeptide corsslinked tetrapeptide (A2pm->D-ala)) (middle of chain)  (periplasm)
   Genes: BARVI_RS04890 [WP_025278158_1]

12. Murein D,D-carboxypeptidase (murein5px4px4p) (periplasm), EC 3.4.16.4
   H2O + Three disacharide linked murein units (pentapeptide crosslinked tetrapeptide (A2pm->D-ala) tetrapeptide corsslinked tetrapeptide (A2pm->D-ala)) (middle of chain) → D-Alanine + Three disacharide linked murein units (tetrapeptide crosslinked tetrapeptide (A2pm->D-ala) & tetrapeptide corsslinked tetrapeptide (A2pm->D-ala)) (middle of chain)  (periplasm)
   Genes: dacB [WP_025279077_1]

Subsystem: Murein Biosynthesis